One carbon pool by folate in Exiguobacterium sibiricum (strain DSM 17290 / JCM 13490 / 255-15)
Subsystem of Path2Models BMID000000140514, a genome-scale metabolic model of Exiguobacterium sibiricum (strain DSM 17290 / JCM 13490 / 255-15). It holds 21 reactions and 11 genes.
The model assigns no subsystems; reactions are grouped by the KEGG pathway of their KEGG reaction, so a group may be only a fragment of its pathway. Arrows are two-way because the pipeline did not curate directions.

1. 5,10-Methylenetetrahydrofolate:dUMP C-methyltransferase, EC 2.1.1.45
   (6R)-5,10-methylenetetrahydrofolate + dUMP ⇌ dTMP + dihydrofolate(2-)  (intracellular)
   Genes: EXIG_RS08955 [Exig_1741]

2. 5,6,7,8-tetrahydrofolate:NAD+ oxidoreductase, EC 1.5.1.3
   H(+) + NADH(2-) + dihydrofolate(2-) ⇌ (6S)-5,6,7,8-tetrahydrofolate + NAD(+)  (intracellular)
   Genes: EXIG_RS08960 [Exig_1742]

3. dihydrofolate:NAD+ oxidoreductase, EC 1.5.1.3
   H(+) + NADH(2-) + folate ⇌ dihydrofolate(2-) + NAD(+)  (intracellular)
   Genes: EXIG_RS08960 [Exig_1742]

4. 5,6,7,8-tetrahydrofolate:NADP+ oxidoreductase, EC 1.5.1.3
   H(+) + dihydrofolate(2-) + NADPH ⇌ NADP(+) + (6S)-5,6,7,8-tetrahydrofolate  (intracellular)
   Genes: EXIG_RS08960 [Exig_1742]

5. dihydrofolate:NADP+ oxidoreductase, EC 1.5.1.3
   H(+) + NADPH + folate ⇌ dihydrofolate(2-) + NADP(+)  (intracellular)
   Genes: EXIG_RS08960 [Exig_1742]

6. 5,10-methylenetetrahydrofolate:NADP+ oxidoreductase, EC 1.5.1.5
   (6R)-5,10-methylenetetrahydrofolate + NADP(+) ⇌ (6R)-5,10-methenyltetrahydrofolate + NADPH  (intracellular)
   Genes: folD [Exig_0904]

7. R04326, EC 2.1.2.2
   H2O + N(1)-(5-phospho-D-ribosyl)glycinamide(1-) + (6R)-5,10-methenyltetrahydrofolate ⇌ 2 H(+) + N(2)-formyl-N(1)-(5-phospho-D-ribosyl)glycinamide(2-) + (6S)-5,6,7,8-tetrahydrofolate  (intracellular)
   Genes: purN [Exig_0456]

8. 10-Formyltetrahydrofolate:5'-phosphoribosylglycinamide formyltransferase, EC 2.1.2.2
   H(+) + N(2)-formyl-N(1)-(5-phospho-D-ribosyl)glycinamide(2-) + (6S)-5,6,7,8-tetrahydrofolate ⇌ 10-formyltetrahydrofolate(2-) + N(1)-(5-phospho-D-ribosyl)glycinamide(1-)  (intracellular)
   Genes: purN [Exig_0456] or purH [Exig_0457] or EXIG_RS03145 [Exig_0579]

9. 10-Formyltetrahydrofolate:5'-phosphoribosyl-5-amino-4-imidazolecarboxamide formyltransferase, EC 2.1.2.3
   10-formyltetrahydrofolate(2-) + 5-amino-1-(5-phospho-D-ribosyl)imidazole-4-carboxamide(2-) ⇌ 5-formamido-1-(5-phospho-D-ribosyl)imidazole-4-carboxamide(2-) + (6S)-5,6,7,8-tetrahydrofolate  (intracellular)
   Genes: purH [Exig_0457] or purN [Exig_0456] or EXIG_RS03145 [Exig_0579]

10. 5,10-Methylenetetrahydrofolate:glycine hydroxymethyltransferase, EC 2.1.2.1
   (6R)-5,10-methylenetetrahydrofolate + H2O + glycine ⇌ L-serine + (6S)-5,6,7,8-tetrahydrofolate  (intracellular)
   Genes: glyA [Exig_2693] or gcvT [Exig_0889]

11. S-aminomethyldihydrolipoylprotein:(6S)-tetrahydrofolate aminomethyltransferase (ammonia-forming), EC 2.1.2.10
   NH4(+) + dihydrolipoylprotein + (6R)-5,10-methylenetetrahydrofolate ⇌ (6S)-5,6,7,8-tetrahydrofolate + S(8)-aminomethyldihydrolipoylprotein  (intracellular)
   Genes: gcvT [Exig_0889] or glyA [Exig_2693]

12. 10-Formyltetrahydrofolate:L-methionyl-tRNA N-formyltransferase, EC 2.1.2.9
   (6S)-5,6,7,8-tetrahydrofolate + N-formylmethionyl-tRNA(fMet) ⇌ 10-formyltetrahydrofolate(2-) + Met-tRNA(Met)  (intracellular)
   Genes: fmt [Exig_1926]

13. 5,10-Methenyltetrahydrofolate 5-hydrolase (decyclizing), EC 3.5.4.9, 6.3.4.3
   H2O + (6R)-5,10-methenyltetrahydrofolate ⇌ H(+) + 10-formyltetrahydrofolate(2-)  (intracellular)
   Genes: folD [Exig_0904]

14. Formate:tetrahydrofolate ligase (ADP-forming), EC 3.5.4.9, 6.3.4.3
   ATP + formate + (6S)-5,6,7,8-tetrahydrofolate ⇌ 10-formyltetrahydrofolate(2-) + ADP + phosphate  (intracellular)
   Genes: EXIG_RS03145 [Exig_0579] or purN [Exig_0456] or purH [Exig_0457]

15. 5,6,7,8-tetrahydrofolate:NAD+ oxidoreductase, EC 1.5.1.3
   2 H(+) + 2 NADH(2-) + folate ⇌ (6S)-5,6,7,8-tetrahydrofolate + 2 NAD(+)  (intracellular)
   Genes: EXIG_RS08960 [Exig_1742]

16. 5,10-methylenetetrahydrofolate:NAD+ oxidoreductase, EC 1.5.1.15, 1.5.1.5
   (6R)-5,10-methylenetetrahydrofolate + NAD(+) ⇌ NADH(2-) + (6R)-5,10-methenyltetrahydrofolate  (intracellular)
   Genes: folD [Exig_0904]

17. 5-Formyltetrahydrofolate cyclo-ligase (ADP-forming), EC 6.3.3.2
   H(+) + ATP + 5-Formyltetrahydrofolate ⇌ H(+) + (6R)-5,10-methenyltetrahydrofolate + ADP + phosphate  (intracellular)
   Genes: EXIG_RS04675 [Exig_0868]

18. S-Aminomethyldihydrolipoylprotein:(6S)-tetrahydrofolate aminomethyltransferase (ammonia-forming), EC 2.1.2.10
   H2O + (6R)-5,10-methenyltetrahydrofolate ⇌ H(+) + 5-Formyltetrahydrofolate  (intracellular)
   Genes: gcvT [Exig_0889]

19. 5,6,7,8-tetrahydrofolate:NADP+ oxidoreductase, EC 1.5.1.3
   2 H(+) + 2 NADPH + folate ⇌ 2 NADP(+) + (6S)-5,6,7,8-tetrahydrofolate  (intracellular)
   Genes: EXIG_RS08960 [Exig_1742]

20. 5-Methyltetrahydrofolate:L-homocysteine S-methyltransferase, EC 2.1.1.13, 2.1.1.14
   L-methionine zwitterion + (6S)-5,6,7,8-tetrahydrofolate ⇌ homocysteine zwitterion + 5-methyltetrahydrofolate(2-)  (intracellular)
   Genes: mmuM [Exig_2991]

21. 5,10-Methylenetetrahydrofolate:D-alanine 2-hydroxymethyltransferase, EC 2.1.2.7
   D-alanine zwitterion + (6R)-5,10-methylenetetrahydrofolate + H2O ⇌ 2-methylserine zwitterion + (6S)-5,6,7,8-tetrahydrofolate  (intracellular)
   Genes: gcvT [Exig_0889] or glyA [Exig_2693]